One subsystem of nanno_CCMP537_no_underscores (svooss/iSO1949_N_oceanica-GEM), a genome-scale metabolic model of an organism or community that the file does not name: 3 reactions and 5 genes.

- H+ + Pyruvate + Thiocyanate => Hydrogen cyanide + Mercaptopyruvate in the cytoplasm. 3-mercaptopyruvate sulfurtransferase (EC 2.8.1.2), encoded by NSV4U000627.m.15137 or evm.model.NODE_6670_length_140031_cov_35.263058.13 or NSV4U011690.m.30494.
- L-Cysteine + Glycine => H2O + Cys-Gly in the cytoplasm. Alanyl aminopeptidase (cys-gly) (EC 3.4.11.1, 3.4.11.2, 3.4.11.23), encoded by NSV4U002643.m.18697 or evm.model.NODE_9573_length_63558_cov_31.496885.11.
- 4 H+ + 3 Nicotinamide adenine dinucleotide phosphate - reduced + Sulfite <=> 3 H2O + 3 Nicotinamide adenine dinucleotide phosphate + Hydrogen sulfide in the cytoplasm. Sulfite reductase  NADPH2 (EC 1.8.1.2), no gene assigned.

Genes: NSV4U000627.m.15137, evm.model.NODE_6670_length_140031_cov_35.263058.13, NSV4U011690.m.30494, NSV4U002643.m.18697, evm.model.NODE_9573_length_63558_cov_31.496885.11

Subsystem: Cysteine Metabolism